A KEGG organism pathway
Organism: Anaerostipes rhamnosivorans (Prokaryotes > Bacteria > Clostridia > Anaerostipes) (part 2 of 2)
Projected from a reference pathway through KEGG orthologs, so not all of it need apply to this organism.

## Further reactions
* cis-Aconitate <=> Isocitrate. Isocitrate <=> cis-Aconitate + H2O (R01900, EC 4.2.1.3). Catalysed by aconitate hydratase: AR1Y2_2128.
* L-Arogenate <=> L-Phenylalanine. L-Arogenate <=> L-Phenylalanine + H2O + CO2 (R00691, EC 4.2.1.51). Catalysed by chorismate mutase / prephenate dehydratase: AR1Y2_0773.
* trans,trans-Farnesyl diphosphate <=> di-trans,poly-cis-Undecaprenyl diphosphate. trans,trans-Farnesyl diphosphate + 8 Isopentenyl diphosphate <=> di-trans,poly-cis-Undecaprenyl diphosphate + 8 Diphosphate (R06447, EC 2.5.1.31). Catalysed by undecaprenyl diphosphate synthase: AR1Y2_1824.
* Acyl-carrier protein + Malonyl-CoA <=> Malonyl-[acyl-carrier protein]. Malonyl-CoA + Acyl-carrier protein <=> CoA + Malonyl-[acyl-carrier protein] (R01626, EC 2.3.1.39). Catalysed by [acyl-carrier-protein] S-malonyltransferase: AR1Y2_3245.
* Acetyl-CoA <=> Malonyl-CoA. ATP + Acetyl-CoA + HCO3- <=> ADP + Orthophosphate + Malonyl-CoA (R00742, EC 6.4.1.2). Catalysed by acetyl-CoA carboxylase, biotin carboxylase subunit: AR1Y2_3240; acetyl-CoA carboxylase carboxyl transferase subunit alpha: AR1Y2_3238; acetyl-CoA carboxylase carboxyl transferase subunit beta: AR1Y2_3239; acetyl-CoA carboxylase biotin carboxyl carrier protein: AR1Y2_3242.
* Acetaldehyde <=> Acetate. Acetaldehyde + NAD+ + H2O <=> Acetate + NADH + H+ (R00710, EC 1.2.1.3). Catalysed by aldehyde dehydrogenase (NAD+): AR1Y2_1835.
* Malonyl-CoA <=> Dodecanoyl-[acyl-carrier protein]. Malonyl-CoA + Acetyl-CoA <=> Dodecanoyl-[acyl-carrier protein] (R11671). Catalysed by 3-oxoacyl-[acyl-carrier protein] reductase: AR1Y2_1285, AR1Y2_1313, AR1Y2_3153, AR1Y2_3244; [acyl-carrier-protein] S-malonyltransferase: AR1Y2_3245.
* L-Aspartate <=> Oxaloacetate. L-Aspartate + 2-Oxoglutarate <=> Oxaloacetate + L-Glutamate (R00355, EC 2.6.1.1). Catalysed by aspartate aminotransferase: AR1Y2_2732.
* Oxaloacetate <=> Phosphoenolpyruvate. ATP + Oxaloacetate <=> ADP + Phosphoenolpyruvate + CO2 (R00341, EC 4.1.1.49). Catalysed by phosphoenolpyruvate carboxykinase (ATP): AR1Y2_0095.
* Phosphoenolpyruvate + Glycerone <=> Pyruvate + Glycerone phosphate (R01012, EC 2.7.1.121). Catalysed by phosphoenolpyruvate---glycerone phosphotransferase subunit DhaK: AR1Y2_0259, AR1Y2_0304, AR1Y2_0307, AR1Y2_3039, AR1Y2_3101, AR1Y2_3233.
* Glycerone phosphate <=> sn-Glycerol 1-phosphate. sn-Glycerol 1-phosphate + NAD+ <=> Glycerone phosphate + NADH + H+ (R05679, EC 1.1.1.261). Catalysed by glycerol-1-phosphate dehydrogenase [NAD(P)+]: AR1Y2_0659, AR1Y2_1041, AR1Y2_2528, AR1Y2_2531, AR1Y2_3526.
* Glycerone phosphate <=> sn-Glycerol 1-phosphate. sn-Glycerol 1-phosphate + NADP+ <=> Glycerone phosphate + NADPH + H+ (R05680, EC 1.1.1.261). Catalysed by glycerol-1-phosphate dehydrogenase [NAD(P)+]: AR1Y2_0659, AR1Y2_1041, AR1Y2_2528, AR1Y2_2531, AR1Y2_3526.
* Pyruvate <=> Phosphoenolpyruvate. ATP + Pyruvate <=> ADP + Phosphoenolpyruvate (R00200, EC 2.7.1.40). Catalysed by pyruvate kinase: AR1Y2_2344.
* Pyruvate <=> Acetyl-CoA. Pyruvate + CoA + NAD+ <=> Acetyl-CoA + CO2 + NADH + H+ (R00209, EC 1.2.1.104). Catalysed by dihydrolipoyl dehydrogenase: AR1Y2_1812.
* Pyruvate <=> Acetyl-CoA. 2 Reduced ferredoxin + Acetyl-CoA + CO2 + 2 H+ <=> 2 Oxidized ferredoxin + Pyruvate + CoA (R01196, EC 1.2.7.1). Catalysed by pyruvate-ferredoxin/flavodoxin oxidoreductase: AR1Y2_3042, AR1Y2_3066.
* 4-Coumarate <=> 4-Hydroxystyrene. 4-Coumarate <=> 4-Hydroxystyrene + CO2 (R02952, EC 4.1.1.102). Catalysed by flavin prenyltransferase: AR1Y2_0125.
* L-Tyrosine <=> 3-(4-Hydroxyphenyl)pyruvate. L-Tyrosine + 2-Oxoglutarate <=> 3-(4-Hydroxyphenyl)pyruvate + L-Glutamate (R00734, EC 2.6.1.1, 2.6.1.9). Catalysed by histidinol-phosphate aminotransferase: AR1Y2_2731; aspartate aminotransferase: AR1Y2_2732.
* Dimethylallyl diphosphate <=> tRNA containing 6-isopentenyladenosine. Dimethylallyl diphosphate + tRNA adenine <=> Diphosphate + tRNA containing 6-isopentenyladenosine (R01122, EC 2.5.1.75). Catalysed by tRNA dimethylallyltransferase: AR1Y2_2307.
* 2-Oxoglutarate <=> Succinyl-CoA. 2-Oxoglutarate + CoA + NAD+ <=> Succinyl-CoA + CO2 + NADH + H+ (R08549, EC 1.2.1.105). Catalysed by dihydrolipoyl dehydrogenase: AR1Y2_1812; 2-oxoglutarate dehydrogenase E2 component (dihydrolipoamide succinyltransferase): AR1Y2_1810.
* L-Glutamate <=> 2-Oxoglutarate. 2 L-Glutamate + NADP+ <=> L-Glutamine + 2-Oxoglutarate + NADPH + H+ (R00114, EC 1.4.1.13). Catalysed by glutamate synthase (NADPH) large chain: AR1Y2_1415; glutamate synthase (NADPH) small chain: AR1Y2_1416, AR1Y2_2566.
* L-Glutamate <=> L-Glutamyl 5-phosphate. ATP + L-Glutamate <=> ADP + L-Glutamyl 5-phosphate (R00239, EC 2.7.2.11). Catalysed by glutamate 5-kinase: AR1Y2_1622.
* L-Glutamate <=> N-Acetyl-L-glutamate. Acetyl-CoA + L-Glutamate <=> CoA + N-Acetyl-L-glutamate (R00259, EC 2.3.1.1). Catalysed by glutamate N-acetyltransferase / amino-acid N-acetyltransferase: AR1Y2_2087.
* N-Acetyl-L-glutamate <=> N-Acetyl-L-glutamate 5-phosphate. ATP + N-Acetyl-L-glutamate <=> ADP + N-Acetyl-L-glutamate 5-phosphate (R02649, EC 2.7.2.8). Catalysed by acetylglutamate kinase: AR1Y2_2086.
* 3-Phospho-D-glycerate <=> 3-Phospho-D-glyceroyl phosphate. ATP + 3-Phospho-D-glycerate <=> ADP + 3-Phospho-D-glyceroyl phosphate (R01512, EC 2.7.2.3). Catalysed by phosphoglycerate kinase: AR1Y2_1335.
* 3-Phospho-D-glycerate <=> 3-Phosphonooxypyruvate. 3-Phospho-D-glycerate + NAD+ <=> 3-Phosphonooxypyruvate + NADH + H+ (R01513, EC 1.1.1.95). Catalysed by D-3-phosphoglycerate dehydrogenase / 2-oxoglutarate reductase: AR1Y2_0215, AR1Y2_0269, AR1Y2_0948, AR1Y2_2065, AR1Y2_2100, AR1Y2_2854.
* L-Serine <=> Pyruvate. L-Serine <=> Pyruvate + Ammonia (R00220, EC 4.3.1.17, 4.3.1.19). Catalysed by L-serine dehydratase: AR1Y2_0515, AR1Y2_0516; threonine dehydratase: AR1Y2_2320.
* O-Phospho-L-serine <=> 3-Phosphonooxypyruvate. O-Phospho-L-serine + 2-Oxoglutarate <=> 3-Phosphonooxypyruvate + L-Glutamate (R04173, EC 2.6.1.52). Catalysed by phosphoserine aminotransferase: AR1Y2_2101.
* L-Cystathionine <=> L-Homocysteine. L-Cystathionine + H2O <=> L-Homocysteine + Ammonia + Pyruvate (R01286, EC 4.4.1.13). Catalysed by cysteine-S-conjugate beta-lyase: AR1Y2_2174.
* L-Homocysteine <=> L-Methionine. 5-Methyltetrahydrofolate + L-Homocysteine <=> Tetrahydrofolate + L-Methionine (R00946, EC 2.1.1.13). Catalysed by 5-methyltetrahydrofolate--homocysteine methyltransferase: AR1Y2_0484.
* 2-(2'-Methylthio)ethylmalic acid <=> 3-(2'-Methylthio)ethylmalic acid (R08620, EC 4.2.1.170). Catalysed by 3-isopropylmalate/(R)-2-methylmalate dehydratase large subunit: AR1Y2_1158, AR1Y2_1160.
* 2-Oxo-5-methylthiopentanoic acid <=> Homomethionine. 2-Oxo-5-methylthiopentanoic acid + L-Amino acid <=> Homomethionine + 2-Oxo acid (R08622, EC 2.6.1.-). Catalysed by branched-chain amino acid aminotransferase: AR1Y2_2726.
* D-Glycerate <=> 2-Phospho-D-glycerate. D-Glycerate + ATP <=> 2-Phospho-D-glycerate + ADP (R08572, EC 2.7.1.165). Catalysed by glycerate 2-kinase: AR1Y2_0640, AR1Y2_0703.
* 2-Phospho-D-glycerate <=> Phosphoenolpyruvate. 2-Phospho-D-glycerate <=> Phosphoenolpyruvate + H2O (R00658, EC 4.2.1.11). Catalysed by enolase 1/2/3: AR1Y2_0982, AR1Y2_1340, AR1Y2_1751.
* 2-Phospho-D-glycerate <=> 3-Phospho-D-glycerate (R01518, EC 5.4.2.12). Catalysed by 2,3-bisphosphoglycerate-independent phosphoglycerate mutase: AR1Y2_1339; 2,3-bisphosphoglycerate-independent phosphoglycerate mutase: AR1Y2_3157.
* Ammonia <=> Carbamoyl phosphate. ATP + Ammonia + HCO3- <=> ADP + Carbamoyl phosphate + H2O (R00150, EC 2.7.2.2). Catalysed by carbamate kinase: AR1Y2_2481.
* Ammonia <=> L-Glutamine. L-Glutamine + H2O <=> L-Glutamate + Ammonia (R00256, EC 6.3.5.5). Catalysed by carbamoyl-phosphate synthase large subunit: AR1Y2_2643; carbamoyl-phosphate synthase small subunit: AR1Y2_2644.
* L-Proline <=> (S)-1-Pyrroline-5-carboxylate. L-Proline + NAD+ <=> (S)-1-Pyrroline-5-carboxylate + NADH + H+ (R01248, EC 1.5.1.2). Catalysed by pyrroline-5-carboxylate reductase: AR1Y2_2285.
* L-Proline <=> (S)-1-Pyrroline-5-carboxylate. L-Proline + NADP+ <=> (S)-1-Pyrroline-5-carboxylate + NADPH + H+ (R01251, EC 1.5.1.2). Catalysed by pyrroline-5-carboxylate reductase: AR1Y2_2285.
* ATP + Glycerol <=> ADP + sn-Glycerol 3-phosphate (R00847, EC 2.7.1.30). Catalysed by glycerol kinase: AR1Y2_0539.
* Links Glycerol and Glycerone. Glycerol + NAD+ <=> Glycerone + NADH + H+ (R01034, EC 1.1.1.6). Catalysed by glycerol dehydrogenase: AR1Y2_0177.
* Links D-Glyceraldehyde and D-Glycerate. D-Glyceraldehyde + NAD+ + H2O <=> D-Glycerate + NADH + H+ (R01752, EC 1.2.1.3). Catalysed by aldehyde dehydrogenase (NAD+): AR1Y2_1835.
* CDP-diacylglycerol <=> Phosphatidylserine. CDP-diacylglycerol + L-Serine <=> CMP + Phosphatidylserine (R01800, EC 2.7.8.8). Catalysed by CDP-diacylglycerol---serine O-phosphatidyltransferase: AR1Y2_2559.
* Phosphatidylserine <=> Phosphatidylethanolamine. Phosphatidylserine <=> Phosphatidylethanolamine + CO2 (R02055, EC 4.1.1.65). Catalysed by phosphatidylserine decarboxylase: AR1Y2_2558.
* Phosphatidate <=> CDP-diacylglycerol. CTP + Phosphatidate <=> Diphosphate + CDP-diacylglycerol (R01799, EC 2.7.7.41). Catalysed by phosphatidate cytidylyltransferase: AR1Y2_1823.
* Phosphatidate <=> 1-Acyl-sn-glycerol 3-phosphate. Phosphatidate + CoA <=> 1-Acyl-sn-glycerol 3-phosphate + Acyl-CoA (R02241, EC 2.3.1.51). Catalysed by 1-acyl-sn-glycerol-3-phosphate acyltransferase: AR1Y2_0615, AR1Y2_3272.
* 1,2-Diacyl-sn-glycerol <=> Phosphatidate. ATP + 1,2-Diacyl-sn-glycerol <=> ADP + Phosphatidate (R02240, EC 2.7.1.107). Catalysed by diacylglycerol kinase (ATP): AR1Y2_0574.
* L-Glutamate 5-semialdehyde <=> L-Glutamyl 5-phosphate. L-Glutamate 5-semialdehyde + Orthophosphate + NADP+ <=> L-Glutamyl 5-phosphate + NADPH + H+ (R03313, EC 1.2.1.41). Catalysed by glutamate-5-semialdehyde dehydrogenase: AR1Y2_1624.
* N-Acetyl-L-glutamate 5-semialdehyde <=> N-Acetyl-L-glutamate 5-phosphate. N-Acetyl-L-glutamate 5-semialdehyde + Orthophosphate + NADP+ <=> N-Acetyl-L-glutamate 5-phosphate + NADPH + H+ (R03443, EC 1.2.1.38). Catalysed by N-acetyl-gamma-glutamyl-phosphate reductase: AR1Y2_2088.
* sn-Glycerol 3-phosphate <=> Glycerone phosphate. sn-Glycerol 3-phosphate + NAD+ <=> Glycerone phosphate + NADH + H+ (R00842, EC 1.1.1.94). Catalysed by glycerol-3-phosphate dehydrogenase (NAD(P)+): AR1Y2_0035, AR1Y2_0055, AR1Y2_1375.
* sn-Glycerol 3-phosphate <=> Glycerone phosphate. sn-Glycerol 3-phosphate + NADP+ <=> Glycerone phosphate + NADPH + H+ (R00844, EC 1.1.1.94). Catalysed by glycerol-3-phosphate dehydrogenase (NAD(P)+): AR1Y2_0035, AR1Y2_0055, AR1Y2_1375.
* sn-Glycerol 3-phosphate <=> Glycerone phosphate. sn-Glycerol 3-phosphate + FAD <=> Glycerone phosphate + FADH2 (R00848, EC 1.1.5.3). Catalysed by glycerol-3-phosphate dehydrogenase: AR1Y2_0032.
* sn-Glycerol 3-phosphate <=> 1-Acyl-sn-glycerol 3-phosphate. Acyl phosphate + sn-Glycerol 3-phosphate <=> 1-Acyl-sn-glycerol 3-phosphate + Orthophosphate (R12241, EC 2.3.1.275). Catalysed by acyl phosphate:glycerol-3-phosphate acyltransferase: AR1Y2_1374.
* D-Ribulose 5-phosphate <=> D-Xylulose 5-phosphate (R01529, EC 5.1.3.1). Catalysed by ribulose-phosphate 3-epimerase: AR1Y2_0025, AR1Y2_1308, AR1Y2_2997, AR1Y2_3030.
* D-Fructose 6-phosphate <=> D-Fructose 1,6-bisphosphate. ATP + D-Fructose 6-phosphate <=> ADP + D-Fructose 1,6-bisphosphate (R00756, EC 2.7.1.11). Catalysed by 6-phosphofructokinase 1: AR1Y2_2927; ATP-dependent phosphofructokinase / diphosphate-dependent phosphofructokinase: AR1Y2_1246.
* D-Fructose 1,6-bisphosphate <=> Glycerone phosphate + D-Glyceraldehyde 3-phosphate (R01068, EC 4.1.2.13). Catalysed by fructose-bisphosphate aldolase, class II: AR1Y2_0119, AR1Y2_0224, AR1Y2_0370, AR1Y2_0487, AR1Y2_0560, AR1Y2_0592, AR1Y2_0757, AR1Y2_0758, AR1Y2_0961, AR1Y2_1054, AR1Y2_1307, AR1Y2_1749, AR1Y2_2502, AR1Y2_2855, AR1Y2_3016, AR1Y2_3035, AR1Y2_3109.
* D-Glyceraldehyde 3-phosphate <=> Glycerone phosphate (R01015, EC 5.3.1.1). Catalysed by triosephosphate isomerase (TIM): AR1Y2_1336, AR1Y2_3014, AR1Y2_3359.
* D-Glyceraldehyde 3-phosphate <=> 3-Phospho-D-glyceroyl phosphate. D-Glyceraldehyde 3-phosphate + Orthophosphate + NAD+ <=> 3-Phospho-D-glyceroyl phosphate + NADH + H+ (R01061, EC 1.2.1.12). Catalysed by glyceraldehyde 3-phosphate dehydrogenase (phosphorylating): AR1Y2_1334.
* D-Glyceraldehyde 3-phosphate + D-Fructose 6-phosphate <=> D-Erythrose 4-phosphate + D-Xylulose 5-phosphate. D-Fructose 6-phosphate + D-Glyceraldehyde 3-phosphate <=> D-Erythrose 4-phosphate + D-Xylulose 5-phosphate (R01067, EC 2.2.1.1). Catalysed by transketolase: AR1Y2_0638, AR1Y2_0639, AR1Y2_0751, AR1Y2_0752, AR1Y2_2071, AR1Y2_2072.
* D-Glyceraldehyde 3-phosphate + Sedoheptulose 7-phosphate <=> D-Xylulose 5-phosphate + D-Ribose 5-phosphate. Sedoheptulose 7-phosphate + D-Glyceraldehyde 3-phosphate <=> D-Ribose 5-phosphate + D-Xylulose 5-phosphate (R01641, EC 2.2.1.1). Catalysed by transketolase: AR1Y2_0638, AR1Y2_0639, AR1Y2_0751, AR1Y2_0752, AR1Y2_2071, AR1Y2_2072.
* D-Ribose 5-phosphate <=> 5-Phospho-alpha-D-ribose 1-diphosphate. ATP + D-Ribose 5-phosphate <=> AMP + 5-Phospho-alpha-D-ribose 1-diphosphate (R01049, EC 2.7.6.1). Catalysed by ribose-phosphate pyrophosphokinase: AR1Y2_0065.
* D-Ribose 5-phosphate <=> D-Ribulose 5-phosphate (R01056, EC 5.3.1.6). Catalysed by ribose 5-phosphate isomerase A: AR1Y2_1236; ribose 5-phosphate isomerase B: AR1Y2_0323, AR1Y2_2532, AR1Y2_3103.
* D-Glyceraldehyde 3-phosphate + Sedoheptulose 7-phosphate <=> D-Erythrose 4-phosphate + D-Fructose 6-phosphate. Sedoheptulose 7-phosphate + D-Glyceraldehyde 3-phosphate <=> D-Erythrose 4-phosphate + D-Fructose 6-phosphate (R08575, EC 2.2.1.2). Catalysed by transaldolase: AR1Y2_0750, AR1Y2_1084.
* D-Fructose 6-phosphate <=> D-Fructose 1,6-bisphosphate. D-Fructose 1,6-bisphosphate + H2O <=> D-Fructose 6-phosphate + Orthophosphate (R00762, EC 3.1.3.11). Catalysed by fructose-1,6-bisphosphatase III: AR1Y2_2747.
* D-Fructose 6-phosphate <=> D-Fructose 1,6-bisphosphate. Diphosphate + D-Fructose 6-phosphate <=> Orthophosphate + D-Fructose 1,6-bisphosphate (R00764, EC 2.7.1.90). Catalysed by ATP-dependent phosphofructokinase / diphosphate-dependent phosphofructokinase: AR1Y2_1246.
* 2-Oxoadipate <=> Glutaryl-CoA. 2-Oxoadipate + CoA + NAD+ <=> Glutaryl-CoA + CO2 + NADH + H+ (R01933, EC 1.2.1.-). Catalysed by dihydrolipoyl dehydrogenase: AR1Y2_1812; 2-oxoglutarate dehydrogenase E2 component (dihydrolipoamide succinyltransferase): AR1Y2_1810.
* Indole <=> L-Tryptophan. L-Serine + Indole <=> L-Tryptophan + H2O (R00674, EC 4.2.1.20). Catalysed by tryptophan synthase alpha chain: AR1Y2_2827, AR1Y2_3343; tryptophan synthase beta chain: AR1Y2_2828; tryptophan synthase beta chain: AR1Y2_1661.
* meso-2,6-Diaminoheptanedioate <=> L-2-Amino-6-oxoheptanedioate. meso-2,6-Diaminoheptanedioate + NADP+ + H2O <=> L-2-Amino-6-oxoheptanedioate + Ammonia + NADPH + H+ (R02755, EC 1.4.1.16). Catalysed by diaminopimelate dehydrogenase: AR1Y2_0013.
* L-Arginine <=> Agmatine. L-Arginine <=> Agmatine + CO2 (R00566, EC 4.1.1.19). Catalysed by arginine decarboxylase: AR1Y2_0083.
* Prephenate <=> 3-(4-Hydroxyphenyl)pyruvate. Prephenate + NAD+ <=> 3-(4-Hydroxyphenyl)pyruvate + CO2 + NADH + H+ (R01728, EC 1.3.1.12). Catalysed by prephenate dehydrogenase: AR1Y2_1129.
* Isocitrate <=> Oxalosuccinate. Isocitrate + NADP+ <=> Oxalosuccinate + NADPH + H+ (R01899, EC 1.1.1.42). Catalysed by isocitrate dehydrogenase: AR1Y2_2833.
* Oxalosuccinate <=> 2-Oxoglutarate. Oxalosuccinate <=> 2-Oxoglutarate + CO2 (R00268, EC 1.1.1.42). Catalysed by isocitrate dehydrogenase: AR1Y2_2833.
* (S)-Malate <=> Fumarate. (S)-Malate <=> Fumarate + H2O (R01082, EC 4.2.1.2). Catalysed by fumarate hydratase subunit alpha: AR1Y2_0007; fumarate hydratase subunit beta: AR1Y2_0008.
* D-Glucose 1-phosphate <=> alpha-D-Glucose 6-phosphate (R00959, EC 5.4.2.2). Catalysed by phosphoglucomutase: AR1Y2_3502.
* alpha-D-Glucose 6-phosphate <=> beta-D-Glucose 6-phosphate (R02739, EC 5.3.1.9). Catalysed by glucose-6-phosphate isomerase: AR1Y2_3506.
* alpha-D-Glucose 6-phosphate <=> beta-D-Fructose 6-phosphate (R02740, EC 5.3.1.9). Catalysed by glucose-6-phosphate isomerase: AR1Y2_3506.
* alpha-D-Glucose 6-phosphate <=> D-Fructose 6-phosphate (R13199, EC 5.3.1.9). Catalysed by glucose-6-phosphate isomerase: AR1Y2_3506.
* D-Glucose 1-phosphate <=> D-Glucose 6-phosphate (R08639, EC 5.4.2.2). Catalysed by phosphoglucomutase: AR1Y2_3502.
* D-Glucose 6-phosphate <=> D-Glucose. ATP + D-Glucose <=> ADP + D-Glucose 6-phosphate (R00299, EC 2.7.1.2). Catalysed by glucokinase: AR1Y2_0759, AR1Y2_2968.
* D-Glucose 6-phosphate <=> D-Fructose 6-phosphate (R00771, EC 5.3.1.9). Catalysed by glucose-6-phosphate isomerase: AR1Y2_3506.
* myo-Inositol <=> 2,4,6/3,5-Pentahydroxycyclohexanone. myo-Inositol + NAD+ <=> 2,4,6/3,5-Pentahydroxycyclohexanone + NADH + H+ (R01183, EC 1.1.1.18). Catalysed by myo-inositol 2-dehydrogenase / D-chiro-inositol 1-dehydrogenase: AR1Y2_0317, AR1Y2_0342, AR1Y2_1010, AR1Y2_1057, AR1Y2_1093, AR1Y2_2785.
* Starch <=> D-Glucose 1-phosphate. Starch + Orthophosphate <=> Amylose + D-Glucose 1-phosphate (R02111, EC 2.4.1.1). Catalysed by glycogen phosphorylase: AR1Y2_2315; 4-alpha-glucanotransferase: AR1Y2_0459.
* Starch <=> Maltose + Dextrin. Starch <=> Dextrin + Maltose (R02112, EC 3.2.1.133). Catalysed by cyclomaltodextrinase / maltogenic alpha-amylase / neopullulanase: AR1Y2_0887.
* Maltodextrin <=> Maltose. Maltodextrin + H2O <=> Maltose (R11262, EC 3.2.1.133). Catalysed by cyclomaltodextrinase / maltogenic alpha-amylase / neopullulanase: AR1Y2_0887.
* L-Homoserine <=> O-Succinyl-L-homoserine. Succinyl-CoA + L-Homoserine <=> CoA + O-Succinyl-L-homoserine (R01777, EC 2.3.1.46). Catalysed by homoserine O-succinyltransferase/O-acetyltransferase: AR1Y2_0947.
* L-Threonine <=> 2-Oxobutanoate. L-Threonine <=> 2-Oxobutanoate + Ammonia (R00996, EC 4.3.1.19). Catalysed by threonine dehydratase: AR1Y2_2320.
* Penicillin <=> 6-Aminopenicillanate. Penicillin + H2O <=> Carboxylate + 6-Aminopenicillanate (R02170, EC 3.5.1.11). Catalysed by penicillin V amidase: AR1Y2_2216.
* Aminofructose 6-phosphate <=> Iminoerythrose 4-phosphate. Aminofructose 6-phosphate + D-Ribose 5-phosphate <=> Iminoerythrose 4-phosphate + Sedoheptulose 7-phosphate (R06590, EC 2.2.1.1). Catalysed by transketolase: AR1Y2_0638, AR1Y2_0639, AR1Y2_0751, AR1Y2_0752, AR1Y2_2071, AR1Y2_2072.
* AMP <=> ADP. ATP + AMP <=> 2 ADP (R00127, EC 2.7.4.3). Catalysed by adenylate kinase: AR1Y2_3204.
* IMP <=> 1-(5'-Phosphoribosyl)-5-formamido-4-imidazolecarboxamide. IMP + H2O <=> 1-(5'-Phosphoribosyl)-5-formamido-4-imidazolecarboxamide (R01127, EC 3.5.4.10). Catalysed by phosphoribosylaminoimidazolecarboxamide formyltransferase / IMP cyclohydrolase: AR1Y2_2618; IMP cyclohydrolase: AR1Y2_2619.
* IMP <=> Xanthosine 5'-phosphate. IMP + NAD+ + H2O <=> Xanthosine 5'-phosphate + NADH + H+ (R01130, EC 1.1.1.205). Catalysed by IMP dehydrogenase: AR1Y2_2564.
* Xanthosine 5'-phosphate <=> Xanthine. Xanthosine 5'-phosphate + Diphosphate <=> Xanthine + 5-Phospho-alpha-D-ribose 1-diphosphate (R02142, EC 2.4.2.22, 2.4.2.8). Catalysed by hypoxanthine phosphoribosyltransferase: AR1Y2_0395; xanthine phosphoribosyltransferase: AR1Y2_0182.
* Xanthosine <=> Xanthine. Xanthosine + Orthophosphate <=> Xanthine + alpha-D-Ribose 1-phosphate (R02297, EC 2.4.2.1). Catalysed by purine-nucleoside phosphorylase: AR1Y2_1829.
* L-Asparagine <=> L-Aspartate. ATP + L-Aspartate + L-Glutamine + H2O <=> AMP + Diphosphate + L-Asparagine + L-Glutamate (R00578, EC 6.3.5.4). Catalysed by asparagine synthase (glutamine-hydrolysing): AR1Y2_0802.
* (S)-Lactate <=> Pyruvate. (S)-Lactate + NAD+ <=> Pyruvate + NADH + H+ (R00703, EC 1.1.1.27). Catalysed by L-lactate dehydrogenase: AR1Y2_2205, AR1Y2_2463.
* 5-Phosphoribosylamine <=> 5-Phospho-alpha-D-ribose 1-diphosphate. 5-Phosphoribosylamine + Diphosphate + L-Glutamate <=> L-Glutamine + 5-Phospho-alpha-D-ribose 1-diphosphate + H2O (R01072, EC 2.4.2.14). Catalysed by amidophosphoribosyltransferase: AR1Y2_0196, AR1Y2_0745.
* L-Leucine <=> 4-Methyl-2-oxopentanoate. L-Leucine + 2-Oxoglutarate <=> 4-Methyl-2-oxopentanoate + L-Glutamate (R01090, EC 2.6.1.42). Catalysed by branched-chain amino acid aminotransferase: AR1Y2_2726.
* Butanoyl-CoA <=> Crotonoyl-CoA. Butanoyl-CoA + NAD+ <=> Crotonoyl-CoA + NADH + H+ (R01171, EC 1.3.1.44). Catalysed by enoyl-[acyl-carrier protein] reductase / trans-2-enoyl-CoA reductase (NAD+): AR1Y2_2121.
* Butanoyl-CoA <=> Crotonoyl-CoA. Butanoyl-CoA + FAD <=> FADH2 + Crotonoyl-CoA (R01175, EC 1.3.8.1). Catalysed by butyryl-CoA dehydrogenase: AR1Y2_1117, AR1Y2_2236, AR1Y2_3405.
* alpha-D-Glucose <=> beta-D-Glucose (R01602, EC 5.1.3.3). Catalysed by aldose 1-epimerase: AR1Y2_0794.
* beta-D-Glucose <=> beta-D-Glucose 6-phosphate. ATP + beta-D-Glucose <=> ADP + beta-D-Glucose 6-phosphate (R01600, EC 2.7.1.2). Catalysed by glucokinase: AR1Y2_0759, AR1Y2_2968.
* Apo-[acyl-carrier protein] <=> Acyl-carrier protein. CoA + Apo-[acyl-carrier protein] <=> Adenosine 3',5'-bisphosphate + Acyl-carrier protein (R01625, EC 2.7.8.7). Catalysed by holo-[acyl-carrier protein] synthase: AR1Y2_2024.
* alpha-D-Glucose <=> alpha-D-Glucose 6-phosphate. ATP + alpha-D-Glucose <=> ADP + alpha-D-Glucose 6-phosphate (R01786, EC 2.7.1.2). Catalysed by glucokinase: AR1Y2_0759, AR1Y2_2968.
* N-Acetylornithine <=> N-Acetyl-L-glutamate 5-semialdehyde. N-Acetylornithine + 2-Oxoglutarate <=> N-Acetyl-L-glutamate 5-semialdehyde + L-Glutamate (R02283, EC 2.6.1.11). Catalysed by acetylornithine/N-succinyldiaminopimelate aminotransferase: AR1Y2_2085.
* (S)-3-Hydroxybutanoyl-CoA <=> Crotonoyl-CoA. (S)-3-Hydroxybutanoyl-CoA <=> Crotonoyl-CoA + H2O (R03026, EC 4.2.1.150). Catalysed by short-chain-enoyl-CoA hydratase: AR1Y2_1116, AR1Y2_2238.
* (S)-2-Methylbutanoyl-CoA <=> 2-Methylbut-2-enoyl-CoA. (S)-2-Methylbutanoyl-CoA + Acceptor <=> 2-Methylbut-2-enoyl-CoA + Reduced acceptor (R03172, EC 1.3.8.1). Catalysed by butyryl-CoA dehydrogenase: AR1Y2_1117, AR1Y2_2236, AR1Y2_3405.
* 5-Phosphoribosylamine <=> 5'-Phosphoribosylglycinamide. ATP + 5-Phosphoribosylamine + Glycine <=> ADP + Orthophosphate + 5'-Phosphoribosylglycinamide (R04144, EC 6.3.4.13). Catalysed by phosphoribosylamine---glycine ligase: AR1Y2_2578.
* 5'-Phosphoribosylglycinamide <=> 5'-Phosphoribosyl-N-formylglycinamide. 10-Formyltetrahydrofolate + 5'-Phosphoribosylglycinamide <=> Tetrahydrofolate + 5'-Phosphoribosyl-N-formylglycinamide (R04325, EC 2.1.2.2). Catalysed by phosphoribosylglycinamide formyltransferase 1: AR1Y2_2579.
* 5'-Phosphoribosyl-N-formylglycinamide <=> 2-(Formamido)-N1-(5'-phosphoribosyl)acetamidine. ATP + 5'-Phosphoribosyl-N-formylglycinamide + L-Glutamine + H2O <=> ADP + Orthophosphate + 2-(Formamido)-N1-(5'-phosphoribosyl)acetamidine + L-Glutamate (R04463, EC 6.3.5.3). Catalysed by phosphoribosylformylglycinamidine synthase: AR1Y2_1083.
* 2-(Formamido)-N1-(5'-phosphoribosyl)acetamidine <=> Aminoimidazole ribotide. ATP + 2-(Formamido)-N1-(5'-phosphoribosyl)acetamidine <=> ADP + Orthophosphate + Aminoimidazole ribotide (R04208, EC 6.3.3.1). Catalysed by phosphoribosylformylglycinamidine cyclo-ligase: AR1Y2_2580.
* 5-Carboxyamino-1-(5-phospho-D-ribosyl)imidazole <=> 1-(5-Phospho-D-ribosyl)-5-amino-4-imidazolecarboxylate (R07405, EC 5.4.99.18). Catalysed by 5-(carboxyamino)imidazole ribonucleotide mutase: AR1Y2_2582.
* 1-(5-Phospho-D-ribosyl)-5-amino-4-imidazolecarboxylate <=> 1-(5'-Phosphoribosyl)-5-amino-4-(N-succinocarboxamide)-imidazole. ATP + 1-(5-Phospho-D-ribosyl)-5-amino-4-imidazolecarboxylate + L-Aspartate <=> ADP + Orthophosphate + 1-(5'-Phosphoribosyl)-5-amino-4-(N-succinocarboxamide)-imidazole (R04591, EC 6.3.2.6). Catalysed by phosphoribosylaminoimidazole-succinocarboxamide synthase: AR1Y2_0744.
* 1-(5'-Phosphoribosyl)-5-amino-4-(N-succinocarboxamide)-imidazole <=> 1-(5'-Phosphoribosyl)-5-amino-4-imidazolecarboxamide. 1-(5'-Phosphoribosyl)-5-amino-4-(N-succinocarboxamide)-imidazole <=> Fumarate + 1-(5'-Phosphoribosyl)-5-amino-4-imidazolecarboxamide (R04559, EC 4.3.2.2). Catalysed by adenylosuccinate lyase: AR1Y2_0746.
* 1-(5'-Phosphoribosyl)-5-amino-4-imidazolecarboxamide <=> 1-(5'-Phosphoribosyl)-5-formamido-4-imidazolecarboxamide. 10-Formyltetrahydrofolate + 1-(5'-Phosphoribosyl)-5-amino-4-imidazolecarboxamide <=> Tetrahydrofolate + 1-(5'-Phosphoribosyl)-5-formamido-4-imidazolecarboxamide (R04560, EC 2.1.2.3). Catalysed by phosphoribosylaminoimidazolecarboxamide formyltransferase / IMP cyclohydrolase: AR1Y2_2618.
* Links Sinigrin and Sinigrin-6-phosphate. Sinigrin + Protein N(pi)-phospho-L-histidine <=> Sinigrin-6-phosphate + Protein histidine (R13791, EC 2.7.1.-). Catalysed by beta-glucoside PTS system EIICBA component: AR1Y2_0129, AR1Y2_3182.
* UDP-glucose <=> D-Glucose 1-phosphate. UTP + D-Glucose 1-phosphate <=> Diphosphate + UDP-glucose (R00289, EC 2.7.7.9). Catalysed by UTP--glucose-1-phosphate uridylyltransferase: AR1Y2_2869.
* D-Fructose <=> D-Fructose 6-phosphate. ATP + D-Fructose <=> ADP + D-Fructose 6-phosphate (R00760, EC 2.7.1.4). Catalysed by fructokinase: AR1Y2_1025.
* Sucrose <=> D-Fructose. Sucrose + H2O <=> D-Fructose + D-Glucose (R00801, EC 3.2.1.20, 3.2.1.26). Catalysed by alpha-glucosidase: AR1Y2_2314; beta-fructofuranosidase: AR1Y2_1024.
* Enzyme N6-(dihydrolipoyl)lysine + NAD+ <=> Enzyme N6-(lipoyl)lysine + NADH + H+ (R07618, EC 1.8.1.4). Catalysed by dihydrolipoyl dehydrogenase: AR1Y2_1812.

## Other genes on the map
* AR1Y2_0980: Pyruvate,phosphate dikinase [K01006; EC 2.7.9.1]
* AR1Y2_2324: Phosphate:acyl-ACP acyltransferase PlsX [K03621; EC 2.3.1.274]

Name of this pathway: Biosynthesis of secondary metabolites - Anaerostipes rhamnosivorans
KEGG pathway arf01110

## Modules complete in this genome
* Lysine biosynthesis, DAP aminotransferase pathway, aspartate => lysine (M00527)
* Valine/isoleucine biosynthesis, pyruvate => valine / 2-oxobutanoate => isoleucine (M00019)
* Cysteine biosynthesis, serine => cysteine (M00021)
* Tryptophan biosynthesis, chorismate => tryptophan (M00023)
* Histidine biosynthesis, PRPP => histidine (M00026)
* Pantothenate biosynthesis, valine/L-aspartate => pantothenate (M00119)
* Leucine biosynthesis, 2-oxoisovalerate => 2-oxoisocaproate (M00432)
* dTDP-L-Rha biosynthesis, Glc-1P => dTDP-L-Rha (M00793)
